# Metabolic pathways - Jeotgalibacillus malaysiensis (part 3 of 7)
KEGG pathway jeo01100
Organism: Jeotgalibacillus malaysiensis (Prokaryotes > Bacteria > Bacilli > Jeotgalibacillus)
The steps and any description are KEGG's general ones. This genome's genes are matched to them by orthology.

Tryptophan biosynthesis, chorismate => tryptophan (module M00023, complete in this genome)
3. N-(5-Phospho-D-ribosyl)anthranilate <=> 1-(2-Carboxyphenylamino)-1-deoxy-D-ribulose 5-phosphate (R03509, EC 5.3.1.24). Catalysed by phosphoribosylanthranilate isomerase: JMA_18790.
4. 1-(2-Carboxyphenylamino)-1-deoxy-D-ribulose 5-phosphate <=> Indoleglycerol phosphate. 1-(2-Carboxyphenylamino)-1-deoxy-D-ribulose 5-phosphate <=> Indoleglycerol phosphate + CO2 + H2O (R03508, EC 4.1.1.48). Catalysed by indole-3-glycerol phosphate synthase: JMA_18800.
5. Indoleglycerol phosphate <=> L-Tryptophan. L-Serine + Indoleglycerol phosphate <=> L-Tryptophan + D-Glyceraldehyde 3-phosphate + H2O (R02722, EC 4.2.1.20). Catalysed by tryptophan synthase alpha chain: JMA_18770; tryptophan synthase beta chain: JMA_18780.

Glyoxylate cycle (module M00012, complete in this genome)
1. Acetyl-CoA + Oxaloacetate <=> Citrate. Reaction R00351 (JMA_24240), as in step 1 of module M00009.
2. Citrate <=> cis-Aconitate. Reaction R01325 (JMA_18040), as in step 2 of module M00009.
3. cis-Aconitate <=> Isocitrate. Reaction R01900 (JMA_18040), as in step 2 of module M00009.
4. Isocitrate <=> Glyoxylate. Isocitrate <=> Succinate + Glyoxylate (R00479, EC 4.1.3.1). Catalysed by isocitrate/methylisocitrate lyase: JMA_33590.
5. Acetyl-CoA + Glyoxylate <=> (S)-Malate. (S)-Malate + CoA <=> Acetyl-CoA + H2O + Glyoxylate (R00472, EC 2.3.3.9). Catalysed by malate synthase: JMA_33620.
6. (S)-Malate <=> Oxaloacetate. Reaction R00342 (JMA_24220), as in step 10 of module M00009.

Cysteine biosynthesis, methionine => cysteine (module M00609, complete in this genome)
1. L-Methionine <=> S-Adenosyl-L-methionine. Reaction R00177 (JMA_25350), as in step 1 of module M00034.
2. S-Adenosyl-L-methionine <=> S-Adenosyl-L-homocysteine (R10404, EC 2.1.1.-). Catalysed by putative AdoMet-dependent methyltransferase: JMA_30800, JMA_36180.
3. S-Adenosyl-L-homocysteine <=> S-Ribosyl-L-homocysteine. S-Adenosyl-L-homocysteine + H2O <=> S-Ribosyl-L-homocysteine + Adenine (R00194, EC 3.2.2.9). Catalysed by adenosylhomocysteine nucleosidase: JMA_22810.
4. S-Ribosyl-L-homocysteine <=> L-Homocysteine. S-Ribosyl-L-homocysteine <=> (S)-4,5-Dihydroxypentane-2,3-dione + L-Homocysteine (R01291, EC 4.4.1.21). Catalysed by S-ribosylhomocysteine lyase: JMA_30790.
5. L-Homocysteine <=> L-Cystathionine. O-Acetyl-L-serine + L-Homocysteine <=> L-Cystathionine + Acetate (R10305, EC 2.5.1.134). Catalysed by cystathionine beta-synthase (O-acetyl-L-serine): JMA_30780.
6. L-Cystathionine <=> L-Cysteine. L-Cystathionine + H2O <=> L-Cysteine + Ammonia + 2-Oxobutanoate (R01001, EC 4.4.1.1). Catalysed by cystathionine gamma-lyase / homocysteine desulfhydrase: JMA_30770.

Ornithine biosynthesis, glutamate => ornithine (module M00028, complete in this genome)
1. L-Glutamate <=> N-Acetyl-L-glutamate. Acetyl-CoA + L-Glutamate <=> CoA + N-Acetyl-L-glutamate (R00259, EC 2.3.1.1). Catalysed by glutamate N-acetyltransferase / amino-acid N-acetyltransferase: JMA_31860.
2. N-Acetyl-L-glutamate <=> N-Acetyl-L-glutamate 5-phosphate. ATP + N-Acetyl-L-glutamate <=> ADP + N-Acetyl-L-glutamate 5-phosphate (R02649, EC 2.7.2.8). Catalysed by acetylglutamate kinase: JMA_31870.
3. N-Acetyl-L-glutamate 5-phosphate <=> N-Acetyl-L-glutamate 5-semialdehyde. N-Acetyl-L-glutamate 5-semialdehyde + Orthophosphate + NADP+ <=> N-Acetyl-L-glutamate 5-phosphate + NADPH + H+ (R03443, EC 1.2.1.38). Catalysed by N-acetyl-gamma-glutamyl-phosphate reductase: JMA_31850.
4. N-Acetyl-L-glutamate 5-semialdehyde <=> N-Acetylornithine. N-Acetylornithine + 2-Oxoglutarate <=> N-Acetyl-L-glutamate 5-semialdehyde + L-Glutamate (R02283, EC 2.6.1.11). Catalysed by acetylornithine/N-succinyldiaminopimelate aminotransferase: JMA_31880.
5. N-Acetylornithine <=> L-Ornithine. N-Acetylornithine + L-Glutamate <=> L-Ornithine + N-Acetyl-L-glutamate (R02282, EC 2.3.1.35). Catalysed by glutamate N-acetyltransferase / amino-acid N-acetyltransferase: JMA_31860.

Guanine ribonucleotide biosynthesis, IMP => GDP,GTP (module M00050, complete in this genome)
1. IMP <=> Xanthosine 5'-phosphate. IMP + NAD+ + H2O <=> Xanthosine 5'-phosphate + NADH + H+ (R01130, EC 1.1.1.205). Catalysed by IMP dehydrogenase: JMA_00190.
2. Xanthosine 5'-phosphate <=> GMP. ATP + Xanthosine 5'-phosphate + Ammonia <=> AMP + Diphosphate + GMP (R01230, EC 6.3.5.2). Catalysed by GMP synthase (glutamine-hydrolysing): JMA_11070. Alternatively: ATP + Xanthosine 5'-phosphate + L-Glutamine + H2O <=> AMP + Diphosphate + GMP + L-Glutamate (R01231, EC 6.3.5.2). Catalysed by GMP synthase (glutamine-hydrolysing): JMA_11070.
3. GMP <=> GDP. ATP + GMP <=> ADP + GDP (R00332, EC 2.7.4.8). Catalysed by guanylate kinase: JMA_16270, JMA_42620.
4. GDP <=> GTP. ATP + GDP <=> ADP + GTP (R00330, EC 2.7.4.6). Catalysed by nucleoside-diphosphate kinase: JMA_19870.

Pyrimidine ribonucleotide biosynthesis, UMP => UDP/UTP,CDP/CTP (module M00052, complete in this genome)
1. UMP <=> UDP. ATP + UMP <=> ADP + UDP (R00158, EC 2.7.4.22). Catalysed by uridylate kinase: JMA_17110.
2. UDP <=> UTP. ATP + UDP <=> ADP + UTP (R00156, EC 2.7.4.6). Catalysed by nucleoside-diphosphate kinase: JMA_19870.
3. UTP <=> CTP. ATP + UTP + Ammonia <=> ADP + Orthophosphate + CTP (R00571, EC 6.3.4.2). Catalysed by CTP synthase: JMA_30510. Alternatively: ATP + UTP + L-Glutamine + H2O <=> ADP + Orthophosphate + CTP + L-Glutamate (R00573, EC 6.3.4.2). Catalysed by CTP synthase: JMA_30510.
4. CTP <=> CDP. ATP + CDP <=> ADP + CTP (R00570, EC 2.7.4.6). Catalysed by nucleoside-diphosphate kinase: JMA_19870.

NAD biosynthesis, aspartate => quinolinate => NAD (module M00115, complete in this genome)
1. L-Aspartate <=> Iminoaspartate. L-Aspartate + Oxygen <=> Iminoaspartate + Hydrogen peroxide (R00481, EC 1.4.3.16). Catalysed by L-aspartate oxidase: JMA_35850.
2. Iminoaspartate <=> Quinolinate. Quinolinate + 2 H2O + Orthophosphate <=> Iminoaspartate + Glycerone phosphate (R04292, EC 2.5.1.72). Catalysed by quinolinate synthase: JMA_35830.
3. Quinolinate <=> Nicotinate D-ribonucleotide. Nicotinate D-ribonucleotide + Diphosphate + CO2 <=> Quinolinate + 5-Phospho-alpha-D-ribose 1-diphosphate (R03348, EC 2.4.2.19). Catalysed by nicotinate-nucleotide pyrophosphorylase (carboxylating): JMA_35840.
4. Nicotinate D-ribonucleotide <=> Deamino-NAD+. ATP + Nicotinate D-ribonucleotide <=> Diphosphate + Deamino-NAD+ (R03005, EC 2.7.7.18). Catalysed by nicotinate-nucleotide adenylyltransferase: JMA_22740.
5. Deamino-NAD+ <=> NAD+. ATP + Deamino-NAD+ + Ammonia <=> AMP + Diphosphate + NAD+ (R00189, EC 6.3.1.5). Catalysed by NAD+ synthase: JMA_11020.

Pantothenate biosynthesis, valine/L-aspartate => pantothenate (module M00119, complete in this genome)
1. L-Valine <=> 3-Methyl-2-oxobutanoic acid. Reaction R01214 (JMA_15360, JMA_34670), as in step 5 of module M00019.
2. 3-Methyl-2-oxobutanoic acid <=> 2-Dehydropantoate. 5,10-Methylenetetrahydrofolate + 3-Methyl-2-oxobutanoic acid + H2O <=> Tetrahydrofolate + 2-Dehydropantoate (R01226, EC 2.1.2.11). Catalysed by 3-methyl-2-oxobutanoate hydroxymethyltransferase: JMA_19620.
3. 2-Dehydropantoate <=> (R)-Pantoate. (R)-Pantoate + NADP+ <=> 2-Dehydropantoate + NADPH + H+ (R02472, EC 1.1.1.169). Catalysed by 2-dehydropantoate 2-reductase: JMA_07340, JMA_15850.
4. New starting compound: L-Aspartate <=> beta-Alanine. L-Aspartate <=> beta-Alanine + CO2 (R00489, EC 4.1.1.11). Catalysed by aspartate 1-decarboxylase: JMA_19600.
5. (R)-Pantoate + beta-Alanine <=> Pantothenate. ATP + (R)-Pantoate + beta-Alanine <=> AMP + Diphosphate + Pantothenate (R02473, EC 6.3.2.1). Catalysed by pantoate--beta-alanine ligase: JMA_19610.

Coenzyme A biosynthesis, pantothenate => CoA (module M00120, complete in this genome)
1. Pantothenate <=> D-4'-Phosphopantothenate. ATP + Pantothenate <=> ADP + D-4'-Phosphopantothenate (R03018, EC 2.7.1.33). Catalysed by type III pantothenate kinase: JMA_00880.
2. D-4'-Phosphopantothenate <=> (R)-4'-Phosphopantothenoyl-L-cysteine. CTP + D-4'-Phosphopantothenate + L-Cysteine <=> CMP + Diphosphate + (R)-4'-Phosphopantothenoyl-L-cysteine (R04231, EC 6.3.2.5). Catalysed by phosphopantothenoylcysteine decarboxylase / phosphopantothenate---cysteine ligase: JMA_16290.
3. (R)-4'-Phosphopantothenoyl-L-cysteine <=> Pantetheine 4'-phosphate. (R)-4'-Phosphopantothenoyl-L-cysteine <=> Pantetheine 4'-phosphate + CO2 (R03269, EC 4.1.1.36). Catalysed by phosphopantothenoylcysteine decarboxylase / phosphopantothenate---cysteine ligase: JMA_16290.
4. Pantetheine 4'-phosphate <=> Dephospho-CoA. ATP + Pantetheine 4'-phosphate <=> Diphosphate + Dephospho-CoA (R03035, EC 2.7.7.3). Catalysed by pantetheine-phosphate adenylyltransferase: JMA_15720.
5. Dephospho-CoA <=> CoA. ATP + Dephospho-CoA <=> ADP + CoA (R00130, EC 2.7.1.24). Catalysed by dephospho-CoA kinase: JMA_24140.

Molybdenum cofactor biosynthesis, GTP => molybdenum cofactor (module M00880, complete in this genome)
1. GTP <=> (8S)-3',8-Cyclo-7,8-dihydroguanosine 5'-triphosphate. GTP + S-Adenosyl-L-methionine + Reduced acceptor <=> (8S)-3',8-Cyclo-7,8-dihydroguanosine 5'-triphosphate + 5'-Deoxyadenosine + L-Methionine + Acceptor (R09394, EC 4.1.99.22). Catalysed by GTP 3',8-cyclase: JMA_06750.
2. (8S)-3',8-Cyclo-7,8-dihydroguanosine 5'-triphosphate <=> Precursor Z. (8S)-3',8-Cyclo-7,8-dihydroguanosine 5'-triphosphate + H2O <=> Precursor Z + Diphosphate (R11372, EC 4.6.1.17). Catalysed by cyclic pyranopterin monophosphate synthase: JMA_06690.
3. Precursor Z <=> Molybdopterin. Precursor Z + 2 Thiocarboxy-[sulfur-carrier protein] <=> Molybdopterin + 2 Sulfur-carrier protein (R09395, EC 2.8.1.12). Catalysed by molybdopterin synthase catalytic subunit: JMA_06720.
4. Molybdopterin <=> Adenylated molybdopterin. ATP + Molybdopterin <=> Diphosphate + Adenylated molybdopterin (R09726, EC 2.7.7.75). Catalysed by molybdopterin adenylyltransferase: JMA_06760.
5. Adenylated molybdopterin <=> Molybdoenzyme molybdenum cofactor. Adenylated molybdopterin + Molybdate <=> Molybdoenzyme molybdenum cofactor + AMP + H2O (R09735, EC 2.10.1.1). Catalysed by molybdopterin molybdotransferase: JMA_06700.

Adenine ribonucleotide biosynthesis, IMP => ADP,ATP (module M00049, complete in this genome)
1. IMP <=> N6-(1,2-Dicarboxyethyl)-AMP. GTP + IMP + L-Aspartate <=> GDP + Orthophosphate + N6-(1,2-Dicarboxyethyl)-AMP (R01135, EC 6.3.4.4). Catalysed by adenylosuccinate synthase: JMA_36750.
2. N6-(1,2-Dicarboxyethyl)-AMP <=> AMP. N6-(1,2-Dicarboxyethyl)-AMP <=> Fumarate + AMP (R01083, EC 4.3.2.2). Catalysed by adenylosuccinate lyase: JMA_11190.
3. AMP <=> ADP. ATP + AMP <=> 2 ADP (R00127, EC 2.7.4.3). Catalysed by adenylate kinase: JMA_01550.
4. ADP <=> ATP. ATP + NDP <=> ADP + Nucleoside triphosphate (R00331, EC 2.7.4.6). Catalysed by nucleoside-diphosphate kinase: JMA_19870.

Polyamine biosynthesis, arginine => agmatine => putrescine => spermidine (module M00133, complete in this genome)
1. L-Arginine <=> Agmatine. L-Arginine <=> Agmatine + CO2 (R00566, EC 4.1.1.19). Catalysed by arginine decarboxylase: JMA_15280.
2. Agmatine <=> Putrescine. Agmatine + H2O <=> Putrescine + Urea (R01157, EC 3.5.3.11). Catalysed by agmatinase: JMA_30870.
3. New starting compound: S-Adenosyl-L-methionine <=> S-Adenosylmethioninamine. Reaction R00178 (JMA_18440, JMA_24120), as in step 2 of module M00034.
4. S-Adenosylmethioninamine + Putrescine <=> Spermidine. Reaction R01920 (JMA_11760, JMA_30880), as in step 3 of module M00034.

C1-unit interconversion, prokaryotes (module M00140, complete in this genome)
1. Tetrahydrofolate <=> 5,10-Methylenetetrahydrofolate. 5,10-Methylenetetrahydrofolate + Glycine + H2O <=> Tetrahydrofolate + L-Serine (R00945, EC 2.1.2.1). Catalysed by glycine hydroxymethyltransferase: JMA_30160.
2. 5,10-Methylenetetrahydrofolate <=> 5,10-Methenyltetrahydrofolate. 5,10-Methylenetetrahydrofolate + NADP+ <=> 5,10-Methenyltetrahydrofolate + NADPH (R01220, EC 1.5.1.5). Catalysed by methylenetetrahydrofolate dehydrogenase (NADP+) / methenyltetrahydrofolate cyclohydrolase: JMA_20980.
3. 5,10-Methenyltetrahydrofolate <=> 10-Formyltetrahydrofolate. 5,10-Methenyltetrahydrofolate + H2O <=> 10-Formyltetrahydrofolate + H+ (R01655, EC 3.5.4.9). Catalysed by methylenetetrahydrofolate dehydrogenase (NADP+) / methenyltetrahydrofolate cyclohydrolase: JMA_20980.
4. 10-Formyltetrahydrofolate <=> Tetrahydrofolate. Tetrahydrofolate + Formate + ATP <=> ADP + Orthophosphate + 10-Formyltetrahydrofolate (R00943, EC 6.3.4.3). Catalysed by formate--tetrahydrofolate ligase: JMA_19270.

Formaldehyde assimilation, ribulose monophosphate pathway (module M00345, complete in this genome)
1. D-Ribulose 5-phosphate + Formaldehyde <=> D-arabino-Hex-3-ulose 6-phosphate (R05338, EC 4.1.2.43). Catalysed by 3-hexulose-6-phosphate synthase: JMA_08740, JMA_29170.
2. D-arabino-Hex-3-ulose 6-phosphate <=> D-Fructose 6-phosphate (R05339, EC 5.3.1.27). Catalysed by 6-phospho-3-hexuloisomerase: JMA_08730, JMA_29160.
3. D-Fructose 6-phosphate <=> D-Fructose 1,6-bisphosphate. Reaction R00756 (JMA_24290), as in step 3 of module M00001.
4. D-Fructose 1,6-bisphosphate <=> D-Glyceraldehyde 3-phosphate. Reaction R01068 (JMA_35110, JMA_30460), as in step 4 of module M00001.

Assimilatory sulfate reduction, sulfate => H2S (module M00176, complete in this genome)
1. Sulfate <=> Adenylyl sulfate. ATP + Sulfate <=> Diphosphate + Adenylyl sulfate (R00529, EC 2.7.7.4). Catalysed by bifunctional enzyme CysN/CysC: JMA_24720; sulfate adenylyltransferase subunit 2: JMA_24730.
2. Adenylyl sulfate <=> 3'-Phosphoadenylyl sulfate. ATP + Adenylyl sulfate <=> ADP + 3'-Phosphoadenylyl sulfate (R00509, EC 2.7.1.25). Catalysed by bifunctional enzyme CysN/CysC: JMA_24720.
3. 3'-Phosphoadenylyl sulfate <=> Sulfite. Thioredoxin + 3'-Phosphoadenylyl sulfate <=> Thioredoxin disulfide + Sulfite + Adenosine 3',5'-bisphosphate (R02021, EC 1.8.4.8). Catalysed by phosphoadenosine phosphosulfate reductase: JMA_24800.
4. Sulfite <=> Hydrogen sulfide. Hydrogen sulfide + 3 NADP+ + 3 H2O <=> Sulfite + 3 NADPH + 3 H+ (R00858, EC 1.8.1.2). Catalysed by sulfite reductase (NADPH) flavoprotein alpha-component: JMA_24750; sulfite reductase (NADPH) hemoprotein beta-component: JMA_24740.

Glycine cleavage system (module M00621, complete in this genome)
1. Glycine + Lipoylprotein <=> [Protein]-S8-aminomethyldihydrolipoyllysine + CO2 (R03425, EC 1.4.4.2). Catalysed by glycine cleavage system P protein (glycine dehydrogenase) subunit 1: JMA_21190; glycine cleavage system P protein (glycine dehydrogenase) subunit 2: JMA_21180.
2. [Protein]-S8-aminomethyldihydrolipoyllysine + Tetrahydrofolate <=> Dihydrolipoylprotein + 5,10-Methylenetetrahydrofolate + Ammonia (R04125, EC 2.1.2.10). Catalysed by glycine cleavage system T protein (aminomethyltransferase): JMA_21200.
3. Dihydrolipoylprotein <=> Lipoylprotein. Dihydrolipoylprotein + NAD+ <=> Lipoylprotein + NADH + H+ (R03815, EC 1.8.1.4). Catalysed by dihydrolipoyl dehydrogenase: JMA_09050, JMA_15240, JMA_20790.
4. From the substrate of step 2: Glycine + Tetrahydrofolate <=> Ammonia + 5,10-Methylenetetrahydrofolate. Glycine + Tetrahydrofolate + NAD+ <=> 5,10-Methylenetetrahydrofolate + Ammonia + CO2 + NADH + H+ (R01221, EC 1.4.1.27). Catalysed by glycine cleavage system P protein (glycine dehydrogenase) subunit 1: JMA_21190; glycine cleavage system P protein (glycine dehydrogenase) subunit 2: JMA_21180; dihydrolipoyl dehydrogenase: JMA_09050, JMA_15240, JMA_20790; glycine cleavage system T protein (aminomethyltransferase): JMA_21200; glycine cleavage system H protein: JMA_26380.

Galactose degradation, Leloir pathway, galactose => alpha-D-glucose-1P (module M00632, complete in this genome)
1. D-Galactose <=> alpha-D-Galactose (R10619, EC 5.1.3.3). Catalysed by aldose 1-epimerase: JMA_28020, JMA_30260.
2. alpha-D-Galactose <=> alpha-D-Galactose 1-phosphate. ATP + alpha-D-Galactose <=> ADP + alpha-D-Galactose 1-phosphate (R01092, EC 2.7.1.6). Catalysed by galactokinase: JMA_30270.
3. alpha-D-Galactose 1-phosphate + UDP-glucose <=> UDP-alpha-D-galactose + D-Glucose 1-phosphate. UDP-glucose + alpha-D-Galactose 1-phosphate <=> D-Glucose 1-phosphate + UDP-alpha-D-galactose (R00955, EC 2.7.7.12). Catalysed by UDPglucose--hexose-1-phosphate uridylyltransferase: JMA_30230.
4. UDP-alpha-D-galactose <=> UDP-glucose. UDP-glucose <=> UDP-alpha-D-galactose (R00291, EC 5.1.3.2). Catalysed by UDP-glucose 4-epimerase: JMA_30240, JMA_33960.

Leucine biosynthesis, 2-oxoisovalerate => 2-oxoisocaproate (module M00432, complete in this genome)
1. 3-Methyl-2-oxobutanoic acid + Acetyl-CoA <=> alpha-Isopropylmalate. alpha-Isopropylmalate + CoA <=> Acetyl-CoA + 3-Methyl-2-oxobutanoic acid + H2O (R01213, EC 2.3.3.13). Catalysed by 2-isopropylmalate synthase: JMA_15400.
2. alpha-Isopropylmalate => (2R,3S)-3-Isopropylmalate. alpha-Isopropylmalate <=> 2-Isopropylmaleate + H2O (R03968, EC 4.2.1.33). Catalysed by 3-isopropylmalate/(R)-2-methylmalate dehydratase large subunit: JMA_15420; 3-isopropylmalate/(R)-2-methylmalate dehydratase small subunit: JMA_15430. Then: (2R,3S)-3-Isopropylmalate <=> 2-Isopropylmaleate + H2O (R04001, EC 4.2.1.33). Catalysed by 3-isopropylmalate/(R)-2-methylmalate dehydratase large subunit: JMA_15420; 3-isopropylmalate/(R)-2-methylmalate dehydratase small subunit: JMA_15430.
3. (2R,3S)-3-Isopropylmalate <=> 4-Methyl-2-oxopentanoate. (2R,3S)-3-Isopropylmalate + NAD+ <=> (2S)-2-Isopropyl-3-oxosuccinate + NADH + H+ (R04426, EC 1.1.1.85). Catalysed by 3-isopropylmalate dehydrogenase: JMA_15410. Then: 4-Methyl-2-oxopentanoate + CO2 <=> (2S)-2-Isopropyl-3-oxosuccinate (R01652). Non-enzymatic.

Fatty acid biosynthesis, initiation (module M00082, complete in this genome)
1. Acetyl-CoA <=> Malonyl-CoA. ATP + Acetyl-CoA + HCO3- <=> ADP + Orthophosphate + Malonyl-CoA (R00742, EC 6.4.1.2). Catalysed by acetyl-CoA carboxylase, biotin carboxylase subunit: JMA_15820, JMA_21020; acetyl-CoA carboxylase carboxyl transferase subunit alpha: JMA_24300; acetyl-CoA carboxylase carboxyl transferase subunit beta: JMA_24310; acetyl-CoA carboxylase biotin carboxyl carrier protein: JMA_15830, JMA_21030.
2. Malonyl-CoA <=> Malonyl-[acyl-carrier protein]. Malonyl-CoA + Acyl-carrier protein <=> CoA + Malonyl-[acyl-carrier protein] (R01626, EC 2.3.1.39). Catalysed by [acyl-carrier-protein] S-malonyltransferase: JMA_16470.
3. From the substrate of step 1: Acetyl-CoA <=> Acetyl-[acyl-carrier protein]. Reaction R01624. No gene is listed for this step.
4. Acetyl-[acyl-carrier protein] + Malonyl-[acyl-carrier protein] <=> Acetoacetyl-[acp]. Reaction R04355 (JMA_14020), as in step 1 of module M00083.
  Alternative to steps 3-4: Acetyl-CoA + Malonyl-[acyl-carrier protein] <=> Acetoacetyl-[acp]. Acetyl-CoA + Malonyl-[acyl-carrier protein] <=> Acetoacetyl-[acp] + CoA + CO2 (R10707, EC 2.3.1.180). Catalysed by 3-oxoacyl-[acyl-carrier-protein] synthase III: JMA_14010, JMA_37410, JMA_39800, JMA_43040.

Glycogen biosynthesis, glucose-1P => glycogen/starch (module M00854, complete in this genome)
1. D-Glucose 1-phosphate <=> UDP-glucose. UTP + D-Glucose 1-phosphate <=> Diphosphate + UDP-glucose (R00289, EC 2.7.7.9). Catalysed by UTP--glucose-1-phosphate uridylyltransferase: JMA_28930, JMA_34010.
2. UDP-glucose <=> Amylose. Reaction R00292. No gene is listed for this step.
3. From the substrate of step 1: D-Glucose 1-phosphate <=> ADP-glucose. ATP + D-Glucose 1-phosphate <=> Diphosphate + ADP-glucose (R00948, EC 2.7.7.27). Catalysed by glucose-1-phosphate adenylyltransferase: JMA_11390, JMA_11400.
4. ADP-glucose <=> Amylose. ADP-glucose + Amylose <=> ADP + Amylose (R02421, EC 2.4.1.21). Catalysed by starch synthase: JMA_11380.
5. Amylose <=> Starch (R02110, EC 2.4.1.18). Catalysed by 1,4-alpha-glucan branching enzyme: JMA_11410.

Proline metabolism (module M00972, complete in this genome)
1. L-Ornithine <=> L-Glutamate 5-semialdehyde. L-Ornithine + 2-Oxoglutarate <=> L-Glutamate 5-semialdehyde + L-Glutamate (R00667, EC 2.6.1.13). Catalysed by ornithine--oxo-acid transaminase: JMA_25650.
2. L-Glutamate 5-semialdehyde <=> (S)-1-Pyrroline-5-carboxylate. L-Glutamate 5-semialdehyde <=> (S)-1-Pyrroline-5-carboxylate + H2O (R03314). Non-enzymatic.
3. (S)-1-Pyrroline-5-carboxylate <=> L-Proline. L-Proline + NAD+ <=> (S)-1-Pyrroline-5-carboxylate + NADH + H+ (R01248, EC 1.5.1.2). Catalysed by pyrroline-5-carboxylate reductase: JMA_18210, JMA_20560, JMA_31540. Alternatively: L-Proline + NADP+ <=> (S)-1-Pyrroline-5-carboxylate + NADPH + H+ (R01251, EC 1.5.1.2). Catalysed by pyrroline-5-carboxylate reductase: JMA_18210, JMA_20560, JMA_31540.
4. L-Proline <=> (S)-1-Pyrroline-5-carboxylate. L-Proline + Quinone <=> (S)-1-Pyrroline-5-carboxylate + Hydroquinone (R01253, EC 1.5.5.2). Catalysed by proline dehydrogenase: JMA_06360, JMA_26460.

Thiamine salvage pathway, HMP/HET => TMP (module M00899, complete in this genome)
1. 5-(2-Hydroxyethyl)-4-methylthiazole <=> 4-Methyl-5-(2-phosphooxyethyl)thiazole. ATP + 5-(2-Hydroxyethyl)-4-methylthiazole <=> ADP + 4-Methyl-5-(2-phosphooxyethyl)thiazole (R04448, EC 2.7.1.50). Catalysed by hydroxyethylthiazole kinase: JMA_10720.
2. New starting compound: 4-Amino-5-hydroxymethyl-2-methylpyrimidine <=> 4-Amino-2-methyl-5-(phosphooxymethyl)pyrimidine. ATP + 4-Amino-5-hydroxymethyl-2-methylpyrimidine <=> ADP + 4-Amino-2-methyl-5-(phosphooxymethyl)pyrimidine (R03471, EC 2.7.1.49). Catalysed by hydroxymethylpyrimidine/phosphomethylpyrimidine kinase: JMA_10730.
3. 4-Amino-2-methyl-5-(phosphooxymethyl)pyrimidine <=> 4-Amino-5-hydroxymethyl-2-methylpyrimidine diphosphate. ATP + 4-Amino-2-methyl-5-(phosphooxymethyl)pyrimidine <=> ADP + 4-Amino-5-hydroxymethyl-2-methylpyrimidine diphosphate (R04509, EC 2.7.4.7). Catalysed by hydroxymethylpyrimidine/phosphomethylpyrimidine kinase: JMA_10730.
4. 4-Amino-5-hydroxymethyl-2-methylpyrimidine diphosphate + 4-Methyl-5-(2-phosphooxyethyl)thiazole <=> Thiamin monophosphate. 4-Amino-5-hydroxymethyl-2-methylpyrimidine diphosphate + 4-Methyl-5-(2-phosphooxyethyl)thiazole <=> Diphosphate + Thiamin monophosphate (R03223, EC 2.5.1.3). Catalysed by thiamine-phosphate pyrophosphorylase: JMA_10740.

Serine biosynthesis, glycerate-3P => serine (module M00020, complete in this genome)
1. 3-Phospho-D-glycerate <=> 3-Phosphonooxypyruvate. 3-Phospho-D-glycerate + NAD+ <=> 3-Phosphonooxypyruvate + NADH + H+ (R01513, EC 1.1.1.95). Catalysed by D-3-phosphoglycerate dehydrogenase / 2-oxoglutarate reductase: JMA_29730.
2. 3-Phosphonooxypyruvate <=> O-Phospho-L-serine. O-Phospho-L-serine + 2-Oxoglutarate <=> 3-Phosphonooxypyruvate + L-Glutamate (R04173, EC 2.6.1.52). Catalysed by phosphoserine aminotransferase: JMA_29740.
3. O-Phospho-L-serine <=> L-Serine. O-Phospho-L-serine + H2O <=> L-Serine + Orthophosphate (R00582, EC 3.1.3.3). Catalysed by phosphoserine phosphatase: JMA_07650.

C10-C20 isoprenoid biosynthesis, bacteria (module M00364, complete in this genome)
1. Dimethylallyl diphosphate + Isopentenyl diphosphate <=> Geranyl diphosphate. Dimethylallyl diphosphate + Isopentenyl diphosphate <=> Diphosphate + Geranyl diphosphate (R01658, EC 2.5.1.1). Catalysed by geranylgeranyl diphosphate synthase, type II: JMA_20950.
2. Geranyl diphosphate + Isopentenyl diphosphate <=> trans,trans-Farnesyl diphosphate. Geranyl diphosphate + Isopentenyl diphosphate <=> Diphosphate + trans,trans-Farnesyl diphosphate (R02003, EC 2.5.1.10). Catalysed by geranylgeranyl diphosphate synthase, type II: JMA_20950.
3. trans,trans-Farnesyl diphosphate + Isopentenyl diphosphate <=> Geranylgeranyl diphosphate. trans,trans-Farnesyl diphosphate + Isopentenyl diphosphate <=> Diphosphate + Geranylgeranyl diphosphate (R02061, EC 2.5.1.29). Catalysed by geranylgeranyl diphosphate synthase, type II: JMA_20950.

Proline biosynthesis, glutamate => proline (module M00015, complete in this genome)
1. L-Glutamate <=> L-Glutamyl 5-phosphate. ATP + L-Glutamate <=> ADP + L-Glutamyl 5-phosphate (R00239, EC 2.7.2.11). Catalysed by glutamate 5-kinase: JMA_18220.
2. L-Glutamyl 5-phosphate <=> L-Glutamate 5-semialdehyde. L-Glutamate 5-semialdehyde + Orthophosphate + NADP+ <=> L-Glutamyl 5-phosphate + NADPH + H+ (R03313, EC 1.2.1.41). Catalysed by glutamate-5-semialdehyde dehydrogenase: JMA_18230.
3. L-Glutamate 5-semialdehyde <=> (S)-1-Pyrroline-5-carboxylate. L-Glutamate 5-semialdehyde <=> (S)-1-Pyrroline-5-carboxylate + H2O (R03314). Non-enzymatic.
4. (S)-1-Pyrroline-5-carboxylate <=> L-Proline. Reaction R01251 (JMA_18210, JMA_20560, JMA_31540), as in step 3 of module M00972.

Pyruvate oxidation, pyruvate => acetyl-CoA (module M00307, complete in this genome)
1. Pyruvate + Thiamin diphosphate => 2-(alpha-Hydroxyethyl)thiamine diphosphate. Pyruvate + Thiamin diphosphate <=> 2-(alpha-Hydroxyethyl)thiamine diphosphate + CO2 (R00014, EC 1.2.4.1, 2.2.1.6). Catalysed by pyruvate dehydrogenase E1 component subunit alpha: JMA_15210; pyruvate dehydrogenase E1 component subunit beta: JMA_15220; acetolactate synthase I/II/III large subunit: JMA_15370; acetolactate synthase I/III small subunit: JMA_15380.
2. 2-(alpha-Hydroxyethyl)thiamine diphosphate + Enzyme N6-(lipoyl)lysine <=> [Dihydrolipoyllysine-residue acetyltransferase] S-acetyldihydrolipoyllysine + Thiamin diphosphate (R03270, EC 1.2.4.1). Catalysed by pyruvate dehydrogenase E1 component subunit alpha: JMA_15210; pyruvate dehydrogenase E1 component subunit beta: JMA_15220.
3. [Dihydrolipoyllysine-residue acetyltransferase] S-acetyldihydrolipoyllysine => Acetyl-CoA + Enzyme N6-(dihydrolipoyl)lysine. Acetyl-CoA + Enzyme N6-(dihydrolipoyl)lysine <=> CoA + [Dihydrolipoyllysine-residue acetyltransferase] S-acetyldihydrolipoyllysine (R02569, EC 2.3.1.12). Catalysed by pyruvate dehydrogenase E2 component (dihydrolipoyllysine-residue acetyltransferase): JMA_09040, JMA_15230.
  Alternative to steps 1-3: Pyruvate <=> Acetyl-CoA. Pyruvate + CoA + NAD+ <=> Acetyl-CoA + CO2 + NADH + H+ (R00209, EC 1.2.1.104). Catalysed by pyruvate dehydrogenase E1 component subunit alpha: JMA_15210; pyruvate dehydrogenase E1 component subunit beta: JMA_15220; dihydrolipoyl dehydrogenase: JMA_09050, JMA_15240, JMA_20790; pyruvate dehydrogenase E2 component (dihydrolipoyllysine-residue acetyltransferase): JMA_09040, JMA_15230. Alternatively: 2 Reduced ferredoxin + Acetyl-CoA + CO2 + 2 H+ <=> 2 Oxidized ferredoxin + Pyruvate + CoA (R01196, EC 1.2.7.11). Catalysed by 2-oxoglutarate/2-oxoacid ferredoxin oxidoreductase subunit alpha: JMA_17570; 2-oxoglutarate/2-oxoacid ferredoxin oxidoreductase subunit beta: JMA_17580.
4. Enzyme N6-(dihydrolipoyl)lysine <=> Enzyme N6-(lipoyl)lysine. Reaction R07618 (JMA_09050, JMA_15240, JMA_20790), as in step 6 of module M00009.

Arginine biosynthesis, ornithine => arginine (module M00844, complete in this genome)
1. Carbamoyl phosphate + L-Ornithine <=> L-Citrulline. Carbamoyl phosphate + L-Ornithine <=> Orthophosphate + L-Citrulline (R01398, EC 2.1.3.3). Catalysed by ornithine carbamoyltransferase: JMA_31910.
2. L-Citrulline + L-Aspartate <=> N-(L-Arginino)succinate. ATP + L-Citrulline + L-Aspartate <=> AMP + Diphosphate + N-(L-Arginino)succinate (R01954, EC 6.3.4.5). Catalysed by argininosuccinate synthase: JMA_24440.
3. N-(L-Arginino)succinate <=> L-Arginine + Fumarate. N-(L-Arginino)succinate <=> Fumarate + L-Arginine (R01086, EC 4.3.2.1). Catalysed by argininosuccinate lyase: JMA_24430.

Lipoic acid biosynthesis, animals and bacteria, octanoyl-ACP => dihydrolipoyl-H => dihydrolipoyl-E2 (module M00883, complete in this genome)
1. Octanoyl-[acp] <=> [Glycine cleavage system H]-N6-octanoyl-L-lysine. Octanoyl-[acp] + Glycine cleavage system H <=> [Glycine cleavage system H]-N6-octanoyl-L-lysine + Acyl-carrier protein (R12428, EC 2.3.1.181). Catalysed by lipoyl(octanoyl) transferase: JMA_10690.
2. [Glycine cleavage system H]-N6-octanoyl-L-lysine <=> Dihydrolipoylprotein. [Glycine cleavage system H]-N6-octanoyl-L-lysine + [Fe-S] cluster scaffold protein carrying a [4Fe-4S]2+ cluster + 2 S-Adenosyl-L-methionine + 2 Reduced [2Fe-2S] ferredoxin + 8 H+ <=> Dihydrolipoylprotein + [Fe-S] cluster scaffold protein + 2 Hydrogen sulfide + 4 Fe2+ + 2 L-Methionine + 2 5'-Deoxyadenosine + 2 Oxidized [2Fe-2S] ferredoxin (R12424, EC 2.8.1.8). Catalysed by lipoyl synthase: JMA_10700.
3. Dihydrolipoylprotein <=> Enzyme N6-(dihydrolipoyl)lysine. Dihydrolipoylprotein + Lipoyl-carrier protein E2 <=> Glycine cleavage system H + Enzyme N6-(dihydrolipoyl)lysine (R12432, EC 2.3.1.204). Catalysed by lipoyl-[GcvH]:protein N-lipoyltransferase: JMA_31000.

Cysteine biosynthesis, serine => cysteine (module M00021, complete in this genome)
1. L-Serine <=> O-Acetyl-L-serine. L-Serine + Acetyl-CoA <=> O-Acetyl-L-serine + CoA (R00586, EC 2.3.1.30). Catalysed by serine O-acetyltransferase: JMA_01120, JMA_29370.
2. O-Acetyl-L-serine + Hydrogen sulfide <=> L-Cysteine. O-Acetyl-L-serine + Hydrogen sulfide <=> L-Cysteine + Acetate (R00897, EC 2.5.1.47). Catalysed by cysteine synthase: JMA_00910, JMA_25150.

Phosphate acetyltransferase-acetate kinase pathway, acetyl-CoA => acetate (module M00579, complete in this genome)
1. Acetyl-CoA <=> Acetyl phosphate. Acetyl-CoA + Orthophosphate <=> CoA + Acetyl phosphate (R00230, EC 2.3.1.8). Catalysed by phosphate acetyltransferase: JMA_31050.
2. Acetyl phosphate <=> Acetate. ATP + Acetate <=> ADP + Acetyl phosphate (R00315, EC 2.7.2.1). Catalysed by acetate kinase: JMA_24470.

UDP-ManNAcA biosynthesis, UDP-GlcNAc => UDP-ManNAcA (module M01014, complete in this genome)
1. UDP-N-acetyl-alpha-D-glucosamine <=> UDP-N-acetyl-D-mannosamine (R00420, EC 5.1.3.14). Catalysed by UDP-N-acetylglucosamine 2-epimerase (non-hydrolysing): JMA_29330, JMA_30140.
2. UDP-N-acetyl-D-mannosamine <=> UDP-N-acetyl-D-mannosaminouronate. UDP-N-acetyl-D-mannosamine + 2 NAD+ + H2O <=> UDP-N-acetyl-D-mannosaminouronate + 2 NADH + 2 H+ (R03317, EC 1.1.1.336). Catalysed by UDP-N-acetyl-D-mannosaminuronic acid dehydrogenase: JMA_29340, JMA_29550.

Heme biosynthesis, plants and bacteria, glutamate => heme (module M00121, partly present)
1. L-Glutamate <=> L-Glutamyl-tRNA(Glu). tRNA(Glu) + L-Glutamate + ATP <=> L-Glutamyl-tRNA(Glu) + Diphosphate + AMP (R05578, EC 6.1.1.24). Catalysed by nondiscriminating glutamyl-tRNA synthetase: JMA_01110.
2. L-Glutamyl-tRNA(Glu) <=> (S)-4-Amino-5-oxopentanoate. Reaction R04109 (JMA_23630), as in step 1 of module M00926.
3. (S)-4-Amino-5-oxopentanoate <=> 5-Aminolevulinate. Reaction R02272 (JMA_12660, JMA_23580), as in step 2 of module M00926.
4. 5-Aminolevulinate <=> Porphobilinogen. Reaction R00036 (JMA_23590), as in step 3 of module M00926.
5. Porphobilinogen <=> Hydroxymethylbilane. Reaction R00084 (JMA_23610), as in step 4 of module M00926.
6. Hydroxymethylbilane <=> Uroporphyrinogen III. Reaction R03165 (JMA_23600, JMA_24760), as in step 5 of module M00926.
7. Uroporphyrinogen III <=> Coproporphyrinogen III. Reaction R03197 (JMA_13510), as in step 6 of module M00926.
8. Coproporphyrinogen III <=> Protoporphyrinogen IX. Coproporphyrinogen III + 2 S-Adenosyl-L-methionine <=> Protoporphyrinogen IX + 2 CO2 + 2 L-Methionine + 2 5'-Deoxyadenosine (R06895, EC 1.3.98.3). Catalysed by oxygen-independent coproporphyrinogen III oxidase: JMA_22000.
9. Protoporphyrinogen IX <=> Protoporphyrin. Protoporphyrinogen IX + 3 Oxygen <=> Protoporphyrin + 3 Hydrogen peroxide (R03222, EC 1.3.3.4). Catalysed by protoporphyrinogen/coproporphyrinogen III oxidase: JMA_13530.
10. Protoporphyrin <=> Heme. Protoporphyrin + Fe2+ <=> Heme + 2 H+ (R00310, EC 4.98.1.1). Catalysed by protoporphyrin/coproporphyrin ferrochelatase: JMA_13520.

Lysine biosynthesis, succinyl-DAP pathway, aspartate => lysine (module M00016, partly present)
1. L-Aspartate <=> 4-Phospho-L-aspartate. Reaction R00480 (JMA_17360, JMA_23800, JMA_33500), as in step 1 of module M00525.
2. 4-Phospho-L-aspartate <=> L-Aspartate 4-semialdehyde. Reaction R02291 (JMA_17350), as in step 2 of module M00525.
3. L-Aspartate 4-semialdehyde <=> (2S,4S)-4-Hydroxy-2,3,4,5-tetrahydrodipicolinate. Reaction R10147 (JMA_17370), as in step 3 of module M00525.
4. (2S,4S)-4-Hydroxy-2,3,4,5-tetrahydrodipicolinate <=> 2,3,4,5-Tetrahydrodipicolinate. Reaction R04198 (JMA_19680), as in step 4 of module M00525. Alternatively: Reaction R04199 (JMA_19680), as in step 4 of module M00525.
5. 2,3,4,5-Tetrahydrodipicolinate <=> N-Succinyl-2-L-amino-6-oxoheptanedioate. Reaction R04365. No gene is listed for this step.
6. N-Succinyl-2-L-amino-6-oxoheptanedioate <=> N-Succinyl-LL-2,6-diaminoheptanedioate. N-Succinyl-LL-2,6-diaminoheptanedioate + 2-Oxoglutarate <=> N-Succinyl-2-L-amino-6-oxoheptanedioate + L-Glutamate (R04475, EC 2.6.1.17). Catalysed by acetylornithine/N-succinyldiaminopimelate aminotransferase: JMA_31880.
7. N-Succinyl-LL-2,6-diaminoheptanedioate <=> LL-2,6-Diaminoheptanedioate. N-Succinyl-LL-2,6-diaminoheptanedioate + H2O <=> Succinate + LL-2,6-Diaminoheptanedioate (R02734, EC 3.5.1.18). Catalysed by succinyl-diaminopimelate desuccinylase: JMA_25170.
8. LL-2,6-Diaminoheptanedioate <=> meso-2,6-Diaminoheptanedioate. Reaction R02735 (JMA_18850), as in step 8 of module M00525.
9. meso-2,6-Diaminoheptanedioate <=> L-Lysine. Reaction R00451 (JMA_20340), as in step 9 of module M00525.

Cobalamin biosynthesis, cobyrinate a,c-diamide => cobalamin (module M00122, partly present)
1. Cob(II)yrinate a,c diamide <=> Adenosyl cobyrinate a,c diamide. 2 ATP + 2 Cob(II)yrinate a,c diamide + [Reduced NADPH---hemoprotein reductase] <=> 2 Triphosphate + 2 Adenosyl cobyrinate a,c diamide + [Oxidized NADPH---hemoprotein reductase] (R12184, EC 2.5.1.17). Catalysed by cob(I)alamin adenosyltransferase: JMA_30650.
2. Adenosyl cobyrinate a,c diamide <=> Adenosyl cobyrinate hexaamide. Reaction R05225. No gene is listed for this step.
